Glycolysis / Gluconeogenesis in an organism or community that the file does not name
Subsystem of Model Exported from COBRA Toolbox (emilpaulitz/PCM), a genome-scale metabolic model of an organism or community that the file does not name. It holds 16 reactions and 35 genes.

- 2-Phosphoglycerate ⇌ H2O, water + Phosphoenolpyruvate in the chloroplast. 2-phospho-D-glycerate hydro-lyase (phosphoenolpyruvate-forming) (EC 4.2.1.11), encoded by LOC4346906 or LOC4348176 or lcl_NC_029264.1_prot_XP_015612055.1_753.
- H2O, water + Adenosine 5-triphosphate + Pyruvate → Orthophosphate + Adenosine 5-monophosphate + Phosphoenolpyruvate + 2 H+, proton in the chloroplast. ATP:pyruvate,water phosphotransferase (EC 2.7.9.2), encoded by GRMZM2G412611_T01.CDS. Evidence and GPR from Uniprot or BRENDA
- Adenosine 5-diphosphate + Phosphoenolpyruvate + H+, proton → Adenosine 5-triphosphate + Pyruvate in the chloroplast. Pyr kinase (EC 2.7.1.40), encoded by (At1g32440 and lcl_NC_029262.1_prot_XP_015647744.1_613) or (lcl_NC_029262.1_prot_XP_015647744.1_613 and At5g52920). KEGG R00200.
- Adenosine 5-triphosphate + CoA + Acetate → Diphosphate, Pyrophosphate + Adenosine 5-monophosphate + [FA0705] CoA 2:0 [Acetyl coenzyme A] in the chloroplast. Acetate:CoA ligase (AMP-forming) (EC 6.2.1.1), encoded by LOC4335745 or lcl_NC_029257.1_prot_XP_015626476.1_2270 or lcl_NC_029259.1_prot_XP_015636684.1_1222.
- Adenosine 5-triphosphate + H+, proton + D-Fructose 6-phosphate → Adenosine 5-diphosphate + Fructose 1,6-bisphosphate in the chloroplast. ATP:D-fructose-6-phosphate 1-phosphotransferase (EC 2.7.1.11), encoded by LOC4348582.
- Adenosine 5-triphosphate + beta-D-Glucose ⇌ Adenosine 5-diphosphate + H+, proton + beta-D-glucose 6-phosphate in the chloroplast. ATP:beta-D-glucose 6-phosphotransferase (EC 2.7.1.1, 2.7.1.2), encoded by LOC4342654.
- Adenosine 5-triphosphate + H+, proton + alpha-D-Glucose ⇌ Adenosine 5-diphosphate + alpha-D-Glucose 6-phosphate in the chloroplast. ATP:alpha-D-glucose 6-phosphotransferase (EC 2.7.1.1, 2.7.1.2), encoded by LOC4342654.
- 2 H+, proton + Glucose 1-phosphate ⇌ alpha-D-Glucose 6-phosphate in the chloroplast. alpha-D-Glucose 1-phosphate 1,6-phosphomutase (EC 5.4.2.2), encoded by LOC4348230 or lcl_NC_029265.1_prot_XP_015614961.1_441.
- 2 Pyruvate + H+, proton → CO2, carbon dioxide + 2-Acetolactate in the chloroplast. pyruvate:pyruvate acetaldehydetransferase (decarboxylating); (EC 2.2.1.6), encoded by LOC4329450.
- NAD+ + Enzyme N6-(dihydrolipoyl)lysine ⇌ NADH + H+, proton + Enzyme N6-(lipoyl)lysine in the chloroplast. enzyme N6-(dihydrolipoyl)lysine:NAD+ oxidoreductase (EC 1.8.1.4), encoded by lcl_NC_029259.1_prot_XP_015635501.1_3040 and lcl_NC_029260.1_prot_XP_015639335.1_623 and At2g35370 and (lcl_NC_029256.1_prot_XP_015613492.1_3560 or lcl_NC_029261.1_prot_XP_015643657.1_2440).
- NAD+ + (S)-Lactate ⇌ NADH + Pyruvate + 2 H+, proton in the chloroplast. (S)-lactate:NAD+ oxidoreductase (EC 1.1.1.27), encoded by Potri.003G111200 or Potri.001G122400. Evidence and GPR from Uniprot or BRENDA
- 2-(alpha-Hydroxyethyl)thiamine diphosphate + Enzyme N6-(lipoyl)lysine ⇌ ThPP, Thiamine pyrophosphate + (R)-N6-(S8-acetyldihydrolipoyl)-L-lysine residue in the chloroplast. 2-(alpha-Hydroxyethyl)thiamine diphosphate:lipoamide (EC 1.2.4.1), encoded by LOC4333564 or LOC4334968 or LOC4352803 or lcl_NC_029258.1_prot_XP_015631374.1_3406 or lcl_NC_029258.1_prot_XP_025879628.1_3407 or lcl_NC_029259.1_prot_XP_015636508.1_148 or lcl_NC_029267.1_prot_XP_015620613.1_2359.
- ThPP, Thiamine pyrophosphate + Acetaldehyde → 2-(alpha-Hydroxyethyl)thiamine diphosphate in the chloroplast. rxn00544 (EC 4.1.1.1), encoded by LOC4339066. Evidence and GPR from Uniprot or BRENDA
- Glyceraldehyde 3-phosphate ⇌ Dihydroxyacetone phosphate in the chloroplast. D-glyceraldehyde-3-phosphate aldose-ketose-isomerase (EC 5.3.1.1), encoded by LOC4347691.
- 2-Phosphoglycerate ⇌ 3-Phosphoglycerate in the chloroplast. D-phosphoglycerate 2,3-phosphomutase (EC 5.4.2.11, 5.4.2.12), encoded by LOC4330747.
- alpha-D-Glucose ⇌ beta-D-Glucose in the chloroplast. D-glucose 1-epimerase (EC 5.1.3.3), encoded by lcl_NC_029258.1_prot_XP_015630178.1_2545 or lcl_NC_029264.1_prot_XP_015651451.1_533 or lcl_NC_029265.1_prot_XP_015614365.1_302. Evidence and GPR from Uniprot or BRENDA

Genes: LOC4329450, LOC4335745, lcl_NC_029257.1_prot_XP_015626476.1_2270, lcl_NC_029259.1_prot_XP_015636684.1_1222, LOC4346906, LOC4348176, lcl_NC_029264.1_prot_XP_015612055.1_753, LOC4348582, LOC4348230, lcl_NC_029265.1_prot_XP_015614961.1_441, LOC4347691, LOC4330747, LOC4342654, LOC4333564, LOC4334968, LOC4352803, lcl_NC_029258.1_prot_XP_015631374.1_3406, lcl_NC_029258.1_prot_XP_025879628.1_3407, lcl_NC_029259.1_prot_XP_015636508.1_148, lcl_NC_029267.1_prot_XP_015620613.1_2359, lcl_NC_029259.1_prot_XP_015635501.1_3040, lcl_NC_029260.1_prot_XP_015639335.1_623, At2g35370, lcl_NC_029256.1_prot_XP_015613492.1_3560, lcl_NC_029261.1_prot_XP_015643657.1_2440, At1g32440, lcl_NC_029262.1_prot_XP_015647744.1_613, At5g52920, lcl_NC_029258.1_prot_XP_015630178.1_2545, lcl_NC_029264.1_prot_XP_015651451.1_533, lcl_NC_029265.1_prot_XP_015614365.1_302, LOC4339066, GRMZM2G412611_T01.CDS, Potri.003G111200, Potri.001G122400